One subsystem of Dialister_succinatiphilus (ChildrenGutMicrobialGEMs), a genome-scale metabolic model of Dialister succinatiphilus: 18 reactions.

- HMA + UDP-N-acetylglucosamine -> ACP + UDP-3-O-(beta-hydroxymyristoyl)-N-acetylglucosamine in the cyrosol. 3 Hydroxytetradecanoly acyl carrier protein UDP N acetyl (EC 2.3.1.129), no gene assigned.
- H2O + UDP-3-O-(beta-hydroxymyristoyl)-N-acetylglucosamine <-> Acetate + UDP-3-O-(beta-hydroxymyristoyl)-D-glucosamine in the cyrosol. UDP-3-O-acetylglucosamine deacetylase (EC 3.5.1.-), no gene assigned.
- HMA + UDP-3-O-(beta-hydroxymyristoyl)-D-glucosamine -> H+ + ACP + UDP-2,3-bis(3-hydroxytetradecanoyl)glucosamine in the cyrosol. UDP-3-O-(3-hydroxymyristoyl)glucosamine acyltransferase (EC 2.3.1.-), no gene assigned.
- Lipid X + UDP-2,3-bis(3-hydroxytetradecanoyl)glucosamine <-> UDP + Lipid A disaccharide in the cyrosol. UDP-2,3-bis(3-hydroxytetradecanoyl)-beta-D-glucosamine:2,3-bis-(3- (EC 2.4.1.182), no gene assigned.
- ATP + Lipid A disaccharide <-> ADP + Lipid IV(A) in the cyrosol. ATP:2,3,2',3'-tetrakis(3-hydroxytetradecanoyl)-D-glucosaminyl-beta- (EC 2.7.1.130), no gene assigned.
- CMP-KDO + Lipid IV(A) <-> CMP + KDO-lipid IV(A) in the cyrosol. 3-deoxy-D-manno-octulosonic acid transferase (EC 2.-.-.-), no gene assigned.
- CMP-KDO + KDO-lipid IV(A) <-> CMP + kdo2-lipid iva in the cyrosol. 3-deoxy-D-manno-octulosonic acid transferase (EC 2.-.-.-), no gene assigned.
- Dodecanoyl-ACP + kdo2-lipid iva -> ACP + Lauroyl-KDO2-lipid IV(A) in the cyrosol. Endotoxin Synthesis (lauroyl transferase) (EC 2.3.1.-), no gene assigned.
- Lauroyl-KDO2-lipid IV(A) + Myristoyl-ACP -> ACP + kdo2-lipid a in the cyrosol. Endotoxin Synthesis (myristoyl transferase) (EC 2.3.1.-), encoded by unknown gene.
- H2O + UDP-2,3-bis(3-hydroxytetradecanoyl)glucosamine -> UMP + Lipid X in the cyrosol. UDP-2,3-bis(3-hydroxytetradecanoyl)glucosamine diphosphatase (EC 3.6.1.-), encoded by unknown gene.
- H2O + Phosphoenolpyruvate + D-Arabinose5-phosphate -> H+ + Phosphate + 3-Deoxy-D-manno-octulosonate8-phosphate in the cyrosol. 2-Dehydro-3-deoxy-D-octonate-8-phosphate (EC 2.5.1.55), no gene assigned.
- H2O + 3-Deoxy-D-manno-octulosonate8-phosphate -> H+ + Phosphate + KDO in the cyrosol. 3-Deoxy-D-manno-octulosonate-8-phosphate 8-phosphohydrolase (EC 3.1.3.45), no gene assigned.
- CTP + KDO -> PPi + CMP-KDO in the cyrosol. CTP:3-deoxy-D-manno-octulosonate cytidylyltransferase (EC 2.7.7.38), no gene assigned.
- Sedoheptulose7-phosphate <-> D-Glycero-D-manno-heptose7-phosphate in the cyrosol. sedoheptulose 7-phosphate isomerase (EC 5.-.-.-), no gene assigned.
- ATP + D-Glycero-D-manno-heptose7-phosphate <-> ADP + D-Glycero-D-manno-heptose1-7-bisphosphate in the cyrosol. D-glycero-D-manno-heptose 7-phosphate kinase (EC 2.7.-.-), no gene assigned.
- H2O + D-Glycero-D-manno-heptose1-7-bisphosphate -> H+ + Phosphate + D-Glycero-D-manno-heptose1-phosphate in the cyrosol. D-glycero-D-manno-heptose 1,7-bisphosphate phosphatase (EC 3.1.-.-), no gene assigned.
- ATP + D-Glycero-D-manno-heptose1-phosphate <-> PPi + ADP-D-glycero-D-manno-heptose in the cyrosol. D-glycero-D-manno-hepose 1-phosphate adenyltransferase (EC 2.7.-.-), no gene assigned.
- ADP-D-glycero-D-manno-heptose -> ADP-L-glycero-D-manno-heptose in the cyrosol. ADP-D-glycero-D-manno-heptose 6-epimerase (EC 5.1.3.20), encoded by unknown gene.

Subsystem: Lipopolysaccharide biosynthesis